Path2Models BMID000000141610: Aminoacyl-tRNA biosynthesis
Organism: Yersinia pestis bv. Antiqua (strain Angola)
25 reactions and 26 genes.
The model assigns no subsystems; reactions are grouped by the KEGG pathway of their KEGG reaction, so a group may be only a fragment of its pathway. Arrows are two-way because the pipeline did not curate directions.

1. selenophosphate:L-seryl-tRNASec selenium transferase (MNXR55909_i), EC 2.9.1.1
   H(+) + phosphate + L-selenocysteinyl-tRNA(Sec) ⇌ selenophosphate + L-seryl-tRNA(Sec)  (intracellular)
   Genes: YpAngola_A3766

2. L-serine:tRNASec ligase (AMP-forming) (MNXR60695_i), EC 6.1.1.11
   H(+) + ATP + L-serine + tRNA(Sec) ⇌ diphosphate(3-) + AMP + L-seryl-tRNA(Sec)  (intracellular)
   Genes: YpAngola_A1616

3. L-glutamate:tRNA(Glu) ligase (AMP-forming) (MNXR48752_i), EC 6.1.1.17, 6.1.1.24
   ATP + L-glutamate + tRNA(Glu) ⇌ diphosphate(3-) + AMP + L-glutamyl-tRNA(Glu)  (intracellular)
   Genes: YpAngola_A2739

4. Glu-tRNA(Gln):L-glutamine amido-ligase(ADP-forming) (MNXR59559_i), EC 6.3.5.7
   H2O + ATP + L-glutamine zwitterion + L-glutamyl-tRNA(Glu) ⇌ 2 H(+) + ADP + L-glutamate + Gln-tRNA(Gln) + phosphate  (intracellular)
   Genes: YpAngola_A3453

5. L-Glutamine:tRNA(Gln) ligase (AMP-forming) (MNXR35885_i), EC 6.1.1.18
   H(+) + diphosphate(3-) + AMP + Gln-tRNA(Gln) ⇌ ATP + L-glutamine zwitterion + tRNA(Gln)  (intracellular)
   Genes: YpAngola_A0326

6. Asp-tRNA(Asn):L-glutamine amido-ligase (ADP-forming) (MNXR36000_i), EC 6.3.5.6
   H2O + ATP + L-glutamine zwitterion + L-aspartyl-tRNA(Asn) ⇌ 2 H(+) + ADP + L-glutamate + Asn-tRNA(Asn) + phosphate  (intracellular)
   Genes: YpAngola_A3453

7. L-Asparagine:tRNA(Asn) ligase (AMP-forming) (MNXR48605_i), EC 6.1.1.22
   H(+) + diphosphate(3-) + AMP + Asn-tRNA(Asn) ⇌ L-asparagine zwitterion + ATP + tRNA(Asn)  (intracellular)
   Genes: YpAngola_A1980

8. L-Isoleucine:tRNA(Ile) ligase (AMP-forming) (MNXR48610_i), EC 6.1.1.5
   H(+) + diphosphate(3-) + AMP + L-isoleucyl-tRNA(Ile) ⇌ L-isoleucine zwitterion + ATP + tRNA(Ile)  (intracellular)
   Genes: YpAngola_A0790

9. L-Histidine:tRNA(His) ligase (AMP-forming) (MNXR48609_i), EC 6.1.1.21
   H(+) + diphosphate(3-) + AMP + L-histidyl-tRNA(His) ⇌ L-histidine zwitterion + ATP + tRNA(His)  (intracellular)
   Genes: YpAngola_A0417

10. L-Phenylalanine:tRNA(Ala) ligase (AMP-forming) (MNXR48614_i), EC 6.1.1.20
   H(+) + diphosphate(3-) + AMP + L-phenylalanyl-tRNA(Phe) ⇌ ATP + tRNA(Phe) + L-phenylalanine  (intracellular)
   Genes: YpAngola_A2620 or YpAngola_A2621

11. L-Arginine:tRNA(Arg) ligase (AMP-forming) (MNXR48603_i), EC 6.1.1.19
   2 H(+) + diphosphate(3-) + AMP + Arg-tRNA(Arg) ⇌ ATP + L-argininium(1+) + tRNA(Arg)  (intracellular)
   Genes: YpAngola_A2434

12. L-Cysteine:tRNA(Cys) ligase (AMP-forming) (MNXR55176_i), EC 6.1.1.16
   H(+) + ATP + L-cysteine zwitterion + tRNA(Cys) ⇌ diphosphate(3-) + AMP + L-cysteinyl-tRNA(Cys)  (intracellular)
   Genes: YpAngola_A1278

13. glycine:tRNA(Gly) ligase (AMP-forming) (MNXR48608_i), EC 6.1.1.14
   H(+) + diphosphate(3-) + AMP + glycyl-tRNA(Gly) ⇌ glycine + ATP + tRNA(Gly)  (intracellular)
   Genes: YpAngola_A3782 or YpAngola_A3783

14. L-Aspartate:tRNA(Asp) ligase (AMP-forming) (MNXR55086_i), EC 6.1.1.12, 6.1.1.23
   ATP + L-aspartate(1-) + tRNA(Asp) ⇌ diphosphate(3-) + AMP + L-aspartyl-tRNA(Asn)  (intracellular)
   Genes: YpAngola_A2426

15. L-Serine:tRNA(Ser) ligase (AMP-forming) (MNXR48615_i), EC 6.1.1.11
   H(+) + diphosphate(3-) + AMP + L-seryl-tRNA(Ser) ⇌ ATP + L-serine + tRNA(Ser)  (intracellular)
   Genes: YpAngola_A1616

16. L-Methionine:tRNAMet ligase (AMP-forming) (MNXR48613_i), EC 6.1.1.10
   H(+) + diphosphate(3-) + AMP + Met-tRNA(Met) ⇌ ATP + L-methionine zwitterion + tRNA(Met)  (intracellular)
   Genes: YpAngola_A3197

17. L-Valine:tRNAVal ligase (AMP-forming) (MNXR50045_i), EC 6.1.1.9
   H(+) + diphosphate(3-) + AMP + L-valyl-tRNA(Val) ⇌ L-valine zwitterion + ATP + tRNA(Val)  (intracellular)
   Genes: YpAngola_A4045

18. L-Alanine:tRNA(Ala) ligase (AMP-forming) (MNXR39686_i), EC 6.1.1.7
   H(+) + diphosphate(3-) + AMP + Ala-tRNA(Ala) ⇌ ATP + L-alanine zwitterion + tRNA(Ala)  (intracellular)
   Genes: YpAngola_A0898

19. L-Lysine:tRNALys ligase (AMP-forming) (MNXR55679_i), EC 6.1.1.6
   H(+) + ATP + L-lysinium(1+) + MNXM95609 ⇌ diphosphate(3-) + AMP + L-lysyl-tRNA(Lys)  (intracellular)
   Genes: YpAngola_A0712 or YpAngola_A3851

20. L-Leucine:tRNA(Leu) ligase (AMP-forming) (MNXR48611_i), EC 6.1.1.4
   H(+) + diphosphate(3-) + AMP + Leu-tRNA(Leu) ⇌ L-leucine zwitterion + ATP + tRNA(Leu)  (intracellular)
   Genes: YpAngola_A1842

21. L-Threonine:tRNA(Thr) ligase (AMP-forming) (MNXR48616_i), EC 6.1.1.3
   H(+) + diphosphate(3-) + AMP + L-threonyl-tRNA(Thr) ⇌ L-threonine zwitterion + ATP + tRNA(Thr)  (intracellular)
   Genes: YpAngola_A2625

22. L-Tryptophan -tRNA(Trp) ligase (AMP-forming) (MNXR48617_i), EC 6.1.1.2
   H(+) + diphosphate(3-) + AMP + L-tryptophyl-tRNA(Trp) ⇌ ATP + tRNA(Trp) + L-tryptophan zwitterion  (intracellular)
   Genes: YpAngola_A3721

23. L-Tyrosine:tRNA(Tyr) ligase (AMP-forming) (MNXR39679_i), EC 6.1.1.1
   H(+) + diphosphate(3-) + AMP + L-tyrosyl-tRNA(Tyr) ⇌ ATP + L-tyrosine zwitterion + tRNA(Tyr)  (intracellular)
   Genes: YpAngola_A2554

24. L-proline:tRNA(Pro) ligase (AMP-forming) (MNXR39691_i), EC 6.1.1.15
   H(+) + diphosphate(3-) + AMP + L-prolyl-tRNA(Pro) ⇌ L-proline + ATP + tRNA(Pro)  (intracellular)
   Genes: YpAngola_A3410

25. 10-Formyltetrahydrofolate:L-methionyl-tRNA N-formyltransferase (MNXR55425_i), EC 2.1.2.9
   (6S)-5,6,7,8-tetrahydrofolate + N-formylmethionyl-tRNA(fMet) ⇌ 10-formyltetrahydrofolate(2-) + Met-tRNA(Met)  (intracellular)
   Genes: YpAngola_A0614

Genes: YpAngola_A3766, YpAngola_A0614, YpAngola_A2739, YpAngola_A0790, YpAngola_A1980, YpAngola_A0417, YpAngola_A2620, YpAngola_A2621, YpAngola_A2434, YpAngola_A0326, YpAngola_A1278, YpAngola_A3782, YpAngola_A3783, YpAngola_A2426, YpAngola_A1616, YpAngola_A3197, YpAngola_A4045, YpAngola_A0898, YpAngola_A0712, YpAngola_A3851, YpAngola_A1842, YpAngola_A2625, YpAngola_A3721, YpAngola_A2554, YpAngola_A3410, YpAngola_A3453